Amino sugar and nucleotide sugar metabolism in Francisella tularensis subsp. tularensis
Subsystem of 119856.8 (emmamglass/PATHGENN), a genome-scale metabolic model of Francisella tularensis subsp. tularensis. It holds 14 reactions and 15 genes.
The model file names no subsystems; reactions are grouped by the subsystem or pathway that their identifiers have in BiGG, VMH, KEGG or MetaCyc, so a group may be only a fragment of its pathway.
The model names genes by KEGG entries, such as ftd:AS84_998. These are probably homologs, not this organism's own genes.

reaction | equation | compartment | EC | gene rule | PMID
rxn15745_c: N-Acetylmuramate 6-Phosphate Hydro-Lyase (N-Acetyl-D-Glucosamine 6-Phosphate Forming) | 2-acetamido-3-O-[(1R)-1-carboxylatoethyl]-2-deoxy-6-O-phosphonato-beta-D-glucopyranose + H2O ⇌ D-Lactate + N-Acetyl-D-glucosamine 6-phosphate | cytosol | 4.2.1.126 | ftd:AS84_998 | -
rxn01484_c: N-Acetyl-D-glucosamine-6-phosphate amidohydrolase | H2O + N-Acetyl-D-glucosamine 6-phosphate ⇌ Acetate + D-Glucosamine phosphate | cytosol | 3.5.1.25 | ftd:AS84_1364 | -
rxn32450_c: Phosphoglucosamine Mutase | D-Glucosamine phosphate ⇌ D-Glucosamine1-phosphate | cytosol | 5.4.2.10 | ftd:AS84_858 | -
rxn30020_c: Glucosamine-1-Phosphate N-Acetyltransferase | Acetyl-CoA + D-Glucosamine1-phosphate → CoA + H+ + N-Acetyl-D-glucosamine1-phosphate | cytosol | 2.3.1.157 | ftn:FTN_0484 | -
rxn30068_c: Udp-N-Acetylglucosamine Diphosphorylase | UTP + N-Acetyl-D-glucosamine1-phosphate ⇌ PPi + UDP-N-acetylglucosamine | cytosol | 2.7.7.23 | ftn:FTN_0484 | -
rxn16543_c: Udp-N-Acetylglucosamine Hydro-Lyase (Inverting; Udp-2-Acetamido-2,6-Dideoxy-Beta-L-Arabino-Hexos-4-Ulose-Forming) | UDP-N-acetylglucosamine → UDP-2-acetamido-2,6-dideoxy-beta-L-arabino-4-hexulose + H2O | cytosol | 4.2.1.115 | gah:GAH_01467 or ftd:AS84_1078 | -
rxn00461_c: Phosphoenolpyruvate:Udp-N-Acetyl-D-Glucosamine 1-Carboxyvinyl-Transferase | UDP-N-acetylglucosamine + Phosphoenolpyruvate → UDP-N-acetylglucosamine enolpyruvate + Phosphate | cytosol | 2.5.1.7 | ftd:AS84_250 | -
rxn02285_c: UDP-N-acetylmuramate:NADP+ oxidoreductase | NADP + UDP-MurNAc ⇌ NADPH + H+ + UDP-N-acetylglucosamine enolpyruvate | cytosol | 1.1.1.158, 1.3.1.98 | ftw:FTW_0742 | -
rxn02284_c: UDP-N-acetylmuramate:NADP+ oxidoreductase | UDP-MurNAc + NAD ⇌ NADH + H+ + UDP-N-acetylglucosamine enolpyruvate | cytosol | 1.1.1.158, 1.3.1.98 | ftw:FTW_0742 | -
rxn00297_c: UDP-N-acetyl-D-glucosamine 2-epimerase | UDP-N-acetylglucosamine ⇌ UDP-N-acetyl-D-mannosamine | cytosol | 5.1.3.14 | vvl:VV93_v1c03320 | -
rxn15005_c: chitobiose N-acetylglucosaminohydrolase | Chitobiose + H2O ⇌ 2 N-Acetyl-beta-D-glucosamine | cytosol | 3.2.1.52 | fcf:FNFX1_1510 or ark:D6B99_12610 or ftd:AS84_1734 | -
rxn07476_c: Udp-4-Deoxy-4-Formamido-L-Arabinose:Undecaprenyl-Phosphate 4-Deoxy-4-Formamido-L-Arabinosyltransferase | UDP-L-Ara4FN + H+ + Undecaprenylphosphate ⇌ Undecaprenyl phosphate alpha-L-Ara4FN + UDP | cytosol | 2.4.2.-, 2.7.8.30 | dbr:Deba_2097 or slac:SKTS_20600 | -
rxn02432_c: CDP-4-dehydro-3,6-dideoxy-D-glucose:NAD+ 3-oxydoreductase | CDP-4-dehydro-3,6-dideoxy-D-glucose + H2O + NAD ⇌ CDP-4-dehydro-6-deoxy-D-glucose + NADH + H+ | cytosol | 1.17.1.1 | atx:GCD22_00340 | -
rxn02433_c: CDP-4-dehydro-3,6-dideoxy-D-glucose:NADP+ 3-oxydoreductase | H2O + NADP + CDP-4-dehydro-3,6-dideoxy-D-glucose ⇌ NADPH + H+ + CDP-4-dehydro-6-deoxy-D-glucose | cytosol | 1.17.1.1 | atx:GCD22_00340 | -